Cardiolipin Biosynthesis CL(13:0/i-18:0/21:0/i-24:0) (SMP0198463)

Organism: Homo sapiens
Category: Metabolic

Summary
Cardiolipin (CL) is an important component of the inner mitochondrial membrane where it constitutes about 20% of the total lipid composition. It is essential for the optimal function of numerous enzymes that are involved in mitochondrial energy metabolism (Wikipedia). Cardiolipin biosynthesis occurs mainly in the mitochondria, but there also exists an alternative synthesis route for CDP-diacylglycerol that takes place in the endoplasmic reticulum. This second route may supplement this pathway. All membrane-localized enzymes are coloured dark green in the image. First, dihydroxyacetone phosphate (or glycerone phosphate) from glycolysis is used by the cytosolic enzyme glycerol-3-phosphate dehydrogenase [NAD(+)] to synthesize sn-glycerol 3-phosphate. Second, the mitochondrial outer membrane enzyme glycerol-3-phosphate acyltransferase esterifies an acyl-group to the sn-1 position of sn-glycerol 3-phosphate to form 1-acyl-sn-glycerol 3-phosphate (lysophosphatidic acid or LPA). Third, the enzyme 1-acyl-sn-glycerol-3-phosphate acyltransferase converts LPA into phosphatidic acid (PA or 1,2-diacyl-sn-glycerol 3-phosphate) by esterifying an acyl-group to the sn-2 position of the glycerol backbone. PA is then transferred to the inner mitochondrial membrane to continue cardiolipin synthesis. Fourth, magnesium-dependent phosphatidate cytidylyltransferase catalyzes the conversion of PA into CDP-diacylglycerol. Fifth, CDP-diacylglycerol--glycerol-3-phosphate 3-phosphatidyltransferase synthesizes phosphatidylglycerophosphate (PGP). Sixth, phosphatidylglycerophosphatase and protein-tyrosine phosphatase dephosphorylates PGP to form phosphatidylglycerol (PG). Last, cardiolipin synthase catalyzes the synthesis of cardiolipin by transferring a phosphatidyl group from a second CDP-diacylglycerol to PG. It requires a divalent metal cation cofactor.

References
PMID 16678169, PMID 21173190, PMID 22409430, PMID 16460752, PMID 24549054, PMID 7772607, PMID 14702039, PMID 17974005